beta-Alanine metabolism - Pseudomonas protegens Cab57
KEGG pathway ppro00410
Organism: Pseudomonas protegens Cab57 (Prokaryotes > Bacteria > other Gammaproteobacteria > Pseudomonas)
The steps and any description are KEGG's general ones. This genome's genes are matched to them by orthology.
Class: Metabolism > Metabolism of other amino acids

[Pyrimidine degradation, uracil => beta-alanine, thymine => 3-aminoisobutanoate (module M00046, complete in this genome)]
1) Uracil <=> 5,6-Dihydrouracil. 5,6-Dihydrouracil + NAD+ <=> Uracil + NADH + H+ (R00977, EC 1.3.1.1). Catalysed by dihydropyrimidine dehydrogenase (NAD+) subunit PreT: PPC_2591; dihydropyrimidine dehydrogenase (NAD+) subunit PreA: pyrD (PPC_2590).
2) 5,6-Dihydrouracil <=> 3-Ureidopropionate. 5,6-Dihydrouracil + H2O <=> 3-Ureidopropionate (R02269, EC 3.5.2.2). Catalysed by dihydropyrimidinase: PPC_2592.
3) 3-Ureidopropionate <=> beta-Alanine. 3-Ureidopropionate + H2O <=> beta-Alanine + CO2 + Ammonia (R00905, EC 3.5.1.6). Catalysed by beta-ureidopropionase / N-carbamoyl-L-amino-acid hydrolase: PPC_2594, PPC_3820, PPC_4238.
4) New starting compound: Thymine => (R)-5,6-Dihydrothymine. (R)-5,6-Dihydrothymine + NAD+ <=> Thymine + NADH + H+ (R11026, EC 1.3.1.1). Catalysed by dihydropyrimidine dehydrogenase (NAD+) subunit PreT: PPC_2591; dihydropyrimidine dehydrogenase (NAD+) subunit PreA: pyrD.
5) (R)-5,6-Dihydrothymine => (R)-3-Ureidoisobutyrate. (R)-5,6-Dihydrothymine + H2O <=> (R)-3-Ureidoisobutyrate (R03055, EC 3.5.2.2). Catalysed by dihydropyrimidinase: PPC_2592.
6) (R)-3-Ureidoisobutyrate => (R)-3-Amino-2-methylpropanoate. (R)-3-Ureidoisobutyrate + H2O <=> (R)-3-Amino-2-methylpropanoate + CO2 + Ammonia (R04666, EC 3.5.1.6). Catalysed by beta-ureidopropionase / N-carbamoyl-L-amino-acid hydrolase: PPC_2594, PPC_3820, PPC_4238.

[Further reactions]
Propanoyl-CoA <=> Propenoyl-CoA. Electron-transferring flavoprotein + Propanoyl-CoA <=> Reduced electron-transferring flavoprotein + Propenoyl-CoA (R04432, EC 1.3.8.1). Catalysed by butyryl-CoA dehydrogenase: PPC_3093.
Propenoyl-CoA <=> 3-Hydroxypropionyl-CoA. 3-Hydroxypropionyl-CoA <=> Propenoyl-CoA + H2O (R03045, EC 4.2.1.17). Catalysed by enoyl-CoA hydratase: PPC_3092; 3-hydroxyacyl-CoA dehydrogenase / enoyl-CoA hydratase / 3-hydroxybutyryl-CoA epimerase: PPC_1884; 3-hydroxyacyl-CoA dehydrogenase / enoyl-CoA hydratase / 3-hydroxybutyryl-CoA epimerase / enoyl-CoA isomerase: fadB (PPC_2011).
3-Oxopropanoate => Acetyl-CoA. 3-Oxopropanoate + CoA + NAD+ <=> Acetyl-CoA + CO2 + NADH + H+ (R00705, EC 1.2.1.18, 1.2.1.27). Catalysed by malonate-semialdehyde dehydrogenase (acetylating) / methylmalonate-semialdehyde dehydrogenase: mmsA2 (PPC_0750), mmsA (PPC_0760).
3-Oxopropanoate => Acetyl-CoA. 3-Oxopropanoate + CoA + NADP+ <=> Acetyl-CoA + CO2 + NADPH + H+ (R00706, EC 1.2.1.18). Catalysed by malonate-semialdehyde dehydrogenase (acetylating) / methylmalonate-semialdehyde dehydrogenase: mmsA2, mmsA.
3-Oxopropanoate <=> beta-Alanine. L-Alanine + 3-Oxopropanoate <=> Pyruvate + beta-Alanine (R00907, EC 2.6.1.18). Catalysed by beta-alanine--pyruvate transaminase: PPC_0749, PPC_0845.
beta-Alanine <=> 3-Oxopropanoate. beta-Alanine + 2-Oxoglutarate <=> 3-Oxopropanoate + L-Glutamate (R00908, EC 2.6.1.19). Catalysed by 4-aminobutyrate aminotransferase / (S)-3-amino-2-methylpropionate transaminase / 5-aminovalerate transaminase: PPC_4893.
beta-Alanine => Pantothenate. ATP + (R)-Pantoate + beta-Alanine <=> AMP + Diphosphate + Pantothenate (R02473, EC 6.3.2.1). Catalysed by pantoate--beta-alanine ligase: panC (PPC_5255).
3-Aminopropanal => beta-Alanine. 3-Aminopropanal + NAD+ + H2O <=> beta-Alanine + NADH + H+ (R00904, EC 1.2.1.3). Catalysed by aldehyde dehydrogenase (NAD+): PPC_0846, xylC (PPC_3618), PPC_3788.
4-Aminobutyraldehyde => 4-Aminobutanoate. 4-Aminobutyraldehyde + NAD+ + H2O <=> 4-Aminobutanoate + NADH + H+ (R02549, EC 1.2.1.3). Catalysed by aldehyde dehydrogenase (NAD+): PPC_0846, xylC, PPC_3788.

[Modules complete in this genome]
Pyrimidine degradation, uracil => beta-alanine, thymine => 3-aminoisobutanoate (M00046)
